# De Novo Triacylglycerol Biosynthesis TG(i-21:0/a-25:0/15:0) (SMP0041205, PW042109)

Organism: Homo sapiens
Category: Metabolite Pathway / Metabolic

## Summary
A triglyceride (TG, triacylglycerol, TAG, or triacylglyceride) is an ester derived from glycerol and three fatty acids. Triglycerides are the main constituents of body fat in humans and other animals, as well as vegetable fat. They are also present in the blood to enable the bidirectional transference of adipose fat and blood glucose from the liver, and are a major component of human skin oils. (Wikipedia) De novo biosynthesis of triglycerides is also known as the phosphatidic acid pathway, and it is mainly associated with the liver and adipose tissue. All membrane-localized enzymes are coloured dark green in the image. First, dihydroxyacetone phosphate (or glycerone phosphate) from glycolysis is used by the cytosolic enzyme glycerol-3-phosphate dehydrogenase [NAD(+)] to synthesize sn-glycerol 3-phosphate. Second, the mitochondrial outer membrane enzyme glycerol-3-phosphate acyltransferase esterifies an acyl-group to the sn-1 position of sn-glycerol 3-phosphate to form 1-acyl-sn-glycerol 3-phosphate (lysophosphatidic acid or LPA). The next three steps are localized to the endoplasmic reticulum membrane. The enzyme 1-acyl-sn-glycerol-3-phosphate acyltransferase converts LPA into phosphatidic acid (1,2-diacyl-sn-glycerol 3-phosphate) by esterifying an acyl-group to the sn-2 position of the glycerol backbone. Next, magnesium-dependent phosphatidate phosphatase catalyzes the conversion of phosphatidic acid into diacylglycerol. Last, the enzyme diacylglycerol O-acyltransferase synthesizes triacylglycerol from diacylglycerol and a fatty acyl-CoA.

## Proteins
Glycerol-3-phosphate acyltransferase 1, mitochondrial (GPAM, Q9HCL2); Glycerol-3-phosphate dehydrogenase [NAD(+)], cytoplasmic (GPD1, P21695); 1-acyl-sn-glycerol-3-phosphate acyltransferase alpha (AGPAT1, Q99943); Diacylglycerol O-acyltransferase 1 (DGAT1, O75907); Phosphatidate phosphatase LPIN1 (LPIN1, Q14693)

## Metabolites
Anteisopentacosanoyl-CoA; Coenzyme A; DG(i-21:0/a-25:0/0:0); Dihydroxyacetone phosphate; Glycerol 3-phosphate; Hydrogen Ion; Isoheneicosanoyl-CoA; LPA(i-21:0/0:0); NAD; NADH; PA(i-21:0/a-25:0); Pentadecanoyl-CoA; Phosphate; TG(i-21:0/a-25:0/15:0); Water

## Reactions
1. NADH + Dihydroxyacetone phosphate + Hydrogen Ion => NAD + Glycerol 3-phosphate; enzyme: Glycerol-3-phosphate dehydrogenase [NAD(+)], cytoplasmic (GPD1)
2. Isoheneicosanoyl-CoA + Glycerol 3-phosphate => Coenzyme A + LPA(i-21:0/0:0); enzyme: Glycerol-3-phosphate acyltransferase 1, mitochondrial (GPAM)
3. LPA(i-21:0/0:0) + Anteisopentacosanoyl-CoA => Coenzyme A + PA(i-21:0/a-25:0); enzyme: 1-acyl-sn-glycerol-3-phosphate acyltransferase alpha (AGPAT1)
4. Water + PA(i-21:0/a-25:0) => DG(i-21:0/a-25:0/0:0) + Phosphate; enzyme: Phosphatidate phosphatase LPIN1 (LPIN1)
5. DG(i-21:0/a-25:0/0:0) + Pentadecanoyl-CoA => Coenzyme A + TG(i-21:0/a-25:0/15:0); enzyme: Diacylglycerol O-acyltransferase 1 (DGAT1)

## Linked pathways
Glycolysis via Dihydroxyacetone phosphate

## References
PMID 18238778, PMID 21873652, PMID 16214399, PMID 8944226, PMID 24549054, PMID 7772607, PMID 14702039, PMID 17974005